Folate biosynthesis in Shigella dysenteriae serotype 1 (strain Sd197)
Subsystem of Path2Models BMID000000141473, a genome-scale metabolic model of Shigella dysenteriae serotype 1 (strain Sd197). It holds 28 reactions and 29 genes.
The model assigns no subsystems; reactions are grouped by the KEGG pathway of their KEGG reaction, so a group may be only a fragment of its pathway. Arrows are two-way because the pipeline did not curate directions.

reaction | equation | compartment | EC | gene rule | PMID
MNXR14999_i: dihydrofolate:NAD+ oxidoreductase | H(+) + NADH(2-) + folate <-> dihydrofolate(2-) + NAD(+) | intracellular | 1.5.1.3 | SDY_0071 | -
MNXR14705_i: 5,6,7,8-tetrahydrofolate:NAD+ oxidoreductase | H(+) + NADH(2-) + dihydrofolate(2-) <-> (6S)-5,6,7,8-tetrahydrofolate + NAD(+) | intracellular | 1.5.1.3 | SDY_0071 or SDY_1547 | -
MNXR14706_i: 5,6,7,8-tetrahydrofolate:NAD+ oxidoreductase | 2 H(+) + 2 NADH(2-) + folate <-> (6S)-5,6,7,8-tetrahydrofolate + 2 NAD(+) | intracellular | 1.5.1.3 | SDY_0071 | -
MNXR1561_i: 5,6,7,8-tetrahydrofolate:NADP+ oxidoreductase | H(+) + dihydrofolate(2-) + NADPH <-> NADP(+) + (6S)-5,6,7,8-tetrahydrofolate | intracellular | 1.5.1.3 | SDY_0071 or SDY_1547 or MetaCyc_GJEW_71_MONOMER | -
MNXR2269_i: dihydrofolate:NADP+ oxidoreductase | H(+) + NADPH + folate <-> dihydrofolate(2-) + NADP(+) | intracellular | 1.5.1.3 | SDY_0071 | -
MNXR32670_i: 7,8-dihydropteroate:L-glutamate ligase (ADP-forming) | H(+) + dihydrofolate(2-) + ADP + phosphate <-> ATP + L-glutamate + 7,8-dihydropteroate | intracellular | 6.3.2.12, 6.3.2.17 | SDY_2514 or MetaCyc_GJEW_2510_MONOMER | -
MNXR55231_i: 2-amino-4-hydroxy-6-hydroxymethyl-7,8-dihydropteridine-diphosphate:4-aminobenzoate 2-amino-4-hydroxydihydropteridine-6-methenyltransferase | 2-Amino-4-hydroxy-6-hydroxymethyl-7,8-dihydropteridine diphosphate + 4-aminobenzoate <-> diphosphate(3-) + 7,8-dihydropteroate | intracellular | 2.5.1.15 | SDY_3358 or MetaCyc_GJEW_3354_MONOMER | -
MNXR1587_i: 2-amino-4-hydroxy-6-hydroxymethyl-7,8-dihydropteridine:4-aminobenzoate 2-amino-4-hydroxydihydropteridine-6-methenyltransferase | H2O + 7,8-dihydropteroate <-> 4-aminobenzoate + 2-amino-6-(hydroxymethyl)-7,8-dihydropteridin-4-ol | intracellular | 2.5.1.15 | SDY_3358 | -
MNXR55638_i: ATP:2-amino-4-hydroxy-6-hydroxymethyl-7,8-dihydropteridine 6'-pyrophosphotransferase | H(+) + 2-Amino-4-hydroxy-6-hydroxymethyl-7,8-dihydropteridine diphosphate + AMP <-> ATP + 2-amino-6-(hydroxymethyl)-7,8-dihydropteridin-4-ol | intracellular | 2.7.6.3 | SDY_0158 or MetaCyc_GJEW_157_MONOMER | -
MNXR1567_i: 2-amino-4-hydroxy-6-(D-erythro-1,2,3-trihydroxypropyl)-7,8-dihydropteridine glycolaldehyde-lyase | 7,8-dihydroneopterin <-> glycolaldehyde + 2-amino-6-(hydroxymethyl)-7,8-dihydropteridin-4-ol | intracellular | 4.1.2.25 | SDY_3241 or MetaCyc_GJEW_3237_MONOMER | -
MNXR467_i: 4-amino-4-deoxychorismate pyruvate-lyase | H(+) + pyruvate + 4-aminobenzoate <-> 4-amino-4-deoxychorismate(1-) | intracellular | 4.1.3.38 | SDY_2054 or MetaCyc_GJEW_2050_MONOMER | -
MNXR30623_i: chorismate:L-glutamine aminotransferase | chorismate(2-) + L-glutamine zwitterion <-> 4-amino-4-deoxychorismate(1-) + L-glutamate | intracellular | 2.6.1.85 | SDY_1718 or SDY_3522 or MetaCyc_GJEW_1714_MONOMER or MetaCyc_GJEW_3518_MONOMER | -
MNXR36005_i: Tetrahydrofolyl-[Glu](n):L-glutamate gamma-ligase (ADP-forming) | Tetrahydrofolyl-[Glu](n) + ATP + L-glutamate <-> Tetrahydrofolyl-[Glu](n) + ADP + phosphate | intracellular | 6.3.2.17 | SDY_2514 | -
MNXR55940_i: Tetrahydrofolate:L-glutamate gamma-ligase (ADP-forming) | ATP + (6S)-5,6,7,8-tetrahydrofolate + L-glutamate <-> a tetrahydrofolate-glutamate + ADP + phosphate | intracellular | 6.3.2.17 | SDY_2514 | -
MNXR61132_i: GTP 8,9-lyase (cyclic pyranopterin monophosphate-forming) | H2O + GTP <-> diphosphate(3-) + cyclic pyranopterin monophosphate hydrate | intracellular | 4.1.99.18 | SDY_0823 or SDY_0825 | -
MNXR61133_i: R09395 | cyclic pyranopterin monophosphate hydrate + 2 a sulfur acceptor <-> Molybdopterin | intracellular | - | SDY_0821 or SDY_0822 | -
MNXR1717_i: R04638 | H2O + 7,8-dihydroneopterin 3'-triphosphate(4-) <-> H(+) + diphosphate(3-) + 7,8-dihydroneopterin 3'-phosphate(2-) | intracellular | 3.6.1.-, 3.6.1.n4 | MetaCyc_GJEW_1148_MONOMER | -
MNXR1716_i: R04621 | phosphate + 7,8-dihydroneopterin <-> 7,8-dihydroneopterin 3'-phosphate(2-) + H2O | intracellular | 3.6.1.- | - | -
MNXR14707_i: 5,6,7,8-tetrahydrofolate:NADP+ oxidoreductase | 2 H(+) + 2 NADPH + folate <-> 2 NADP(+) + (6S)-5,6,7,8-tetrahydrofolate | intracellular | 1.5.1.3 | SDY_0071 | -
MNXR8748_i: 7-aminomethyl-7-carbaguanine:NADP+ oxidoreductase | 3 H(+) + 7-cyano-7-deazaguanine + 2 NADPH <-> 7-ammoniomethyl-7-deazaguanine + 2 NADP(+) | intracellular | 1.7.1.13 | SDY_3011 or MetaCyc_GJEW_3007_MONOMER | -
MNXR59148_i: GTP 8,9-hydrolase | H(+) + H2O + GTP <-> Formamidopyrimidine nucleoside triphosphate | intracellular | 3.5.4.16 | SDY_2127 | -
MNXR59764_i: formamidopyrimidine nucleoside triphosphate amidohydrolase | H2O + Formamidopyrimidine nucleoside triphosphate <-> 2 H(+) + formate + triaminopyrimidine triphosphate | intracellular | 3.5.4.16 | SDY_2127 | -
MNXR59765_i: 2,5-Diaminopyrimidine nucleoside triphosphate mutase | H(+) + triaminopyrimidine triphosphate <-> 2,5-Diamino-6-(5'-triphosphoryl-3',4'-trihydroxy-2'-oxopentyl)- amino-4-oxopyrimidine | intracellular | 3.5.4.16 | SDY_2127 | -
MNXR59688_i: 2-Amino-4-hydroxy-6-(erythro-1,2,3-trihydroxypropyl) dihydropteridine triphosphate hydrolase | H(+) + H2O + 7,8-dihydroneopterin 3'-triphosphate(4-) <-> 2,5-Diamino-6-(5'-triphosphoryl-3',4'-trihydroxy-2'-oxopentyl)- amino-4-oxopyrimidine | intracellular | 3.5.4.16 | SDY_2127 | -
MNXR19155_i: 7-carboxy-7-carbaguanine:ammonia ligase (ADP-forming) | H(+) + H2O + 7-cyano-7-deazaguanine + ADP + phosphate <-> NH4(+) + ATP + 7-carboxy-7-deazaguanine | intracellular | 6.3.4.20 | SDY_0286 | -
MNXR61298_i: 6-carboxy-5,6,7,8-tetrahydropterin ammonia-lyase | H(+) + 6-carboxy-5,6,7,8-tetrahydropterin <-> NH4(+) + 7-carboxy-7-deazaguanine | intracellular | 4.3.99.3 | SDY_2981 | -
MNXR4511_i: 2-amino-4-hydroxy-6-(erythro-1,2,3-trihydroxypropyl) dihydropteridine triphosphate lyase | H(+) + triphosphate(4-) + 6-pyruvoyl-5,6,7,8-tetrahydropterin <-> H(+) + 7,8-dihydroneopterin 3'-triphosphate(4-) | intracellular | 4.2.3.12 | SDY_2967 or MetaCyc_GJEW_2963_MONOMER | -
MNXR19140_i: 7,8-dihydroneopterin 3'-triphosphate acetaldehyde-lyase (6-carboxy-5,6,7,8-tetrahydropterin and triphosphate-forming) | H(+) + H2O + 7,8-dihydroneopterin 3'-triphosphate(4-) <-> 2 H(+) + 6-carboxy-5,6,7,8-tetrahydropterin + triphosphate(4-) + acetaldehyde | intracellular | 4.1.2.50 | SDY_2967 | -